Model Exported from COBRA Toolbox (emilpaulitz/PCM): Biosynthesis of various nucleotide sugars
Organism: Arabidopsis thaliana
3 reactions and 4 genes.

reaction | equation | compartment | EC | gene rule | PMID
GTP:alpha-D-mannose-1-phosphate guanylyltransferase | Guanosine triphosphate + H+, proton + D-Mannose 1-phosphate -> Diphosphate, Pyrophosphate + GDP-mannose | chloroplast | 2.7.7.13 | - | -
GDP-alpha-D-mannose 4,6-hydro-lyase (GDP-4-dehydro-alpha-D-rhamnose-forming); | GDP-mannose -> H2O, water + GDP-4-dehydro-6-deoxy-D-mannose | chloroplast | 4.2.1.47 | Potri.005G116200 or Potri.007G013900 or GMD1 | -
GDP-L-fucose:NADP+ 4-oxidoreductase (3,5-epimerizing) | Nicotinamide adenine dinucleotide phosphate - reduced + H+, proton + GDP-4-dehydro-6-deoxy-D-mannose -> Nicotinamide adenine dinucleotide phosphate + GDP-L-fucose | chloroplast | 1.1.1.271 | A0A7G2DUG9 | -

Genes: A0A7G2DUG9, Potri.005G116200, Potri.007G013900, GMD1